One subsystem of Arabidopsis_thaliana_SEED_model (SysBioInra/RBApy), a genome-scale metabolic model of Arabidopsis thaliana: 6 reactions and 8 genes.
The model file names no subsystems; reactions are grouped by the subsystem or pathway that their identifiers have in BiGG, VMH, KEGG or MetaCyc, so a group may be only a fragment of its pathway.

1. S malate NAD plus oxidoreductase decarboxylating m0, EC 1.1.1.38, 1.1.1.39
   NAD + L-Malate -> NADH + CO2 + Pyruvate  (mitochondria_0)
   Genes: NAD-ME2 or NAD-ME1

2. (S)-Malate:NADP+ oxidoreductase(oxaloacetate-decarboxylating), EC 1.1.1.40
   NADP + L-Malate -> NADPH + CO2 + Pyruvate  (stroma_0)
   Genes: NADP-ME1 or NADP-ME2 or NADP-ME4 or NADP-ME3

3. ATP pyruvate phosphate phosphotransferase d0, EC 2.7.9.1
   ATP + Phosphate + Pyruvate -> PPi + AMP + Phosphoenolpyruvate + 2 H+  (stroma_0)
   Genes: PPDK

4. acetyl CoA glyoxylate C acetyltransferase thioester hydrolysing carboxymethyl forming, EC 2.3.3.9, 4.1.3.2
   H2O + Acetyl-CoA + Glyoxalate -> CoA + H+ + L-Malate  (cytosol_0)
   Genes: MLS

5. (S)-Malate:NADP+ oxidoreductase(oxaloacetate-decarboxylating), EC 1.1.1.40
   NADP + L-Malate -> NADPH + CO2 + Pyruvate  (cytosol_0)
   Genes: NADP-ME1 or NADP-ME2 or NADP-ME4 or NADP-ME3

6. ATP:pyruvate,water phosphotransferase, EC 2.7.9.2
   H2O + ATP + Pyruvate -> Phosphate + AMP + Phosphoenolpyruvate + 3 H+  (cytosol_0)
   Genes: unknown gene

Subsystem: Pyruvate metabolism